One subsystem of 121114_Recon2betaRecon (opencobra/cobratoolbox), a genome-scale metabolic model of Homo sapiens: 20 reactions and 27 genes.

reaction | equation | compartment | EC | gene rule | PMID
ATP-Citrate lyase | ATP(4-) + CoA + Citrate => ADP + phosphate + Acetyl-CoA + Oxaloacetate | cytosol | 2.3.3.8 | (ACLY) or (ACLY) | 2295639
malate dehydrogenase | NAD+ + (S)-malate(2-) <=> H+ + NADH + Oxaloacetate | cytosol | 1.1.1.37 | (MDH1B) or (MDH1) | 15565635, 9933076
aconitase | Citrate <=> Isocitrate | cytosol | 4.2.1.3 | (IREB2) or (ACO1) | 10419470, 17244191, 17244192
isocitrate dehydrogenase (NADP) | NADP+ + Isocitrate => NADPH + 2-Oxoglutarate + CO2 | cytosol | 1.1.1.42 | IDH1 | 10521434
Citrate lyase | Citrate => acetate + Oxaloacetate | cytosol | 4.1.3.6 | (CLYBL) or (CLYBL) | 11741334
fumarase | H2O + Fumarate <=> (S)-malate(2-) | cytosol | 4.2.1.2 | FH | -
Isocitrate dehydrogenase (NADP+) | NADP+ + isocitrate(3-) => 2-oxoglutarate(2-) + CO2 + NADPH | peroxisome | 1.1.1.42 | IDH1 | 10521434
succinate dehydrogenase | FAD + Succinate <=> FADH2 + Fumarate | mitochondrion | 1.3.99.1 | SDHA and SDHD and SDHC and SDHB | 6945861
fumarase, mitochondrial | H2O + Fumarate <=> (S)-malate(2-) | mitochondrion | 4.2.1.2 | FH | 16774737, 17111171, 17111172
malate dehydrogenase, mitochondrial | NAD+ + (S)-malate(2-) <=> H+ + NADH + Oxaloacetate | mitochondrion | 1.1.1.37 | MDH2 | 15565635, 9933076
citrate synthase | H2O + Acetyl-CoA + Oxaloacetate => H+ + CoA + Citrate | mitochondrion | 4.1.3.7 | (CS) or (CS) | 16006620, 9933076
Aconitate hydratase | Citrate <=> Isocitrate | mitochondrion | 4.2.1.3 | ACO2 | 10419470, 17244191, 17244192
Isocitrate dehydrogenase (NAD+) | NAD+ + Isocitrate => 2-Oxoglutarate + CO2 + NADH | mitochondrion | 1.1.1.41 | (IDH3G and IDH3B and IDH3A) or (IDH3B and IDH3G and IDH3A) or (IDH3B and IDH3G and IDH3A) or (IDH3B and IDH3G and IDH3A) or (IDH3G and IDH3A and IDH3B) or (IDH3G and IDH3A and IDH3B) | 10601238, 14555658
2-oxoglutarate dehydrogenase | 2-Oxoglutarate + CoA + NAD+ => CO2 + NADH + Succinyl-CoA | mitochondrion | 2.3.1.61 | (OGDH) and (DLD and PDHX) and (DLST) or (OGDH) and (DLD and PDHX) and (DLST) | 1542694
Succinate--CoA ligase (GDP-forming) | CoA + GTP + Succinate <=> phosphate + GDP + Succinyl-CoA | mitochondrion | 6.2.1.4 | SUCLG1 and SUCLG2 | 9765291
Succinate--CoA ligase (ADP-forming) | CoA + ATP(4-) + Succinate <=> ADP + phosphate + Succinyl-CoA | mitochondrion | 6.2.1.5 | SUCLG1 and SUCLA2 | 9765291
Isocitrate dehydrogenase (NADP+) | NADP+ + Isocitrate <=> NADPH + 2-Oxoglutarate + CO2 | mitochondrion | 1.1.1.42 | IDH2 | 12234803, 8187868
L-Alanine:2-oxoglutarate aminotransferase Glutamate metabolism / Alanine and aspartate metabolism EC:2.6.1.2 | 2-Oxoglutarate + L-alanine <=> L-glutamate(1-) + pyruvate | mitochondrion | 2.6.1.2 | ALDH4A1 | 15663181, 2088925, 454616
Succinate:ubiquinone oxidoreductase Citrate cycle (TCA cycle) EC:1.3.5.1 | ubiquinone-10 + Succinate => Ubiquinol-10 + Fumarate | mitochondrion | 1.3.5.1 | - | 2843227
malate dehydrogenase, peroxisomal | NAD+ + (S)-malate(2-) <=> H+ + NADH + Oxaloacetate | peroxisome | - | - | 17173541

Subsystem: Citric acid cycle